Cysteine Metabolism in Bacteroides intestinalis
Subsystem of Bacteroides intestinalis 341, DSM 17393 (cgj-tang/MAMBO_MCMC_run), a genome-scale metabolic model of Bacteroides intestinalis. It holds 5 reactions and 11 genes.
The model file names no subsystems; reactions are grouped by the subsystem or pathway that their identifiers have in BiGG, VMH, KEGG or MetaCyc, so a group may be only a fragment of its pathway.

1. alanyl aminopeptidase (cys-gly) (AMPTASECG), EC 3.4.11.1
   L-cysteinylglycine + H2O => L-cysteine + Glycine  (cytosol)
   Genes: 0000000.0.peg.129 or 0000000.0.peg.1686 or 0000000.0.peg.2312 or 0000000.0.peg.2893 or 0000000.0.peg.4267

2. 3',5'-bisphosphate nucleotidase (BPNT), EC 3.1.3.7
   H2O + adenosine 3',5'-bismonophosphate(4-) => AMP + phosphate  (cytosol)
   Genes: 0000000.0.peg.2595

3. cysteine synthase (CYSS), EC 2.5.1.47
   O-Acetyl-L-serine + Hydrogen sulfide => acetate + L-cysteine + H+  (cytosol)
   Genes: 471870.8.peg.3063 or 471870.8.peg.924

4. Sulfate adenyltransferase (SADT2), EC 2.7.7.4
   ATP + GTP + H2O + sulfate => 5'-adenylyl sulfate(2-) + GDP + phosphate + Diphosphate  (cytosol)
   Genes: 471870.8.peg.2591 and 471870.8.peg.2592

5. adenylyl-sulfate kinase (ADSK), EC 2.7.1.25
   5'-adenylyl sulfate(2-) + ATP => ADP + H+ + (2R,3S,4R,5R)-5-(6-amino-9H-purin-9-yl)-4-hydroxy-2-({[(sulfonatooxy)phosphinato]oxy}methyl)oxolan-3-yl phosphate  (cytosol)
   Genes: 471870.8.peg.2593